Biosynthesis of amino acids - Desulfatibacillum aliphaticivorans
KEGG pathway dal01230
Organism: Desulfatibacillum aliphaticivorans (Prokaryotes > Bacteria > Thermodesulfobacteriota > Desulfatibacillum)
The steps and any description are KEGG's general ones. This genome's genes are matched to them by orthology.
Class: Pathway map

This map presents a modular architecture of the biosynthesis pathways of twenty amino acids, which may be viewed as consisting of the core part and its extensions. The core part is the KEGG module for conversion of three-carbon compounds from glyceraldehyde-3P to pyruvate, together with the pathways around serine and glycine. This KEGG module is the most conserved one in the KEGG MODULE database and is found in almost all the completely sequenced genomes. The extensions are the pathways containing the reaction modules RM001, RM033, RM032, and RM002 for biosynthesis of branched-chain amino acids (left) and basic amino acids (bottom), and the pathways for biosynthesis of histidine and aromatic amino acids (top right). It is interesting to note that the so-called essential amino acids that cannot be synthesized in human and other organisms generally appear in these extensions. Furthermore, the bottom extension of basic amino acids appears to be most divergent containing multiple pathways for lysine biosynthesis and multiple gene sets for arginine biosynthesis.

## Valine/isoleucine biosynthesis, pyruvate => valine / 2-oxobutanoate => isoleucine (module M00019, complete in this genome)
Step 1: Pyruvate => (S)-2-Acetolactate. (S)-2-Acetolactate + CO2 <=> 2 Pyruvate (R00226, EC 2.2.1.6). Catalysed by acetolactate synthase I/II/III large subunit: Dalk_0560, Dalk_2498, Dalk_2499; acetolactate synthase I/III small subunit: Dalk_0561.
Step 2: (S)-2-Acetolactate <=> 3-Hydroxy-3-methyl-2-oxobutanoic acid (R05071, EC 1.1.1.86). Catalysed by ketol-acid reductoisomerase: Dalk_0563.
Step 3: 3-Hydroxy-3-methyl-2-oxobutanoic acid => (R)-2,3-Dihydroxy-3-methylbutanoate. (R)-2,3-Dihydroxy-3-methylbutanoate + NADP+ <=> 3-Hydroxy-3-methyl-2-oxobutanoic acid + NADPH + H+ (R04440, EC 1.1.1.86). Catalysed by ketol-acid reductoisomerase: Dalk_0563.
  Alternative to steps 2-3: (S)-2-Acetolactate => (R)-2,3-Dihydroxy-3-methylbutanoate. (R)-2,3-Dihydroxy-3-methylbutanoate + NADP+ <=> (S)-2-Acetolactate + NADPH + H+ (R04439, EC 1.1.1.86). Catalysed by ketol-acid reductoisomerase: Dalk_0563.
Step 4: (R)-2,3-Dihydroxy-3-methylbutanoate => 3-Methyl-2-oxobutanoic acid. (R)-2,3-Dihydroxy-3-methylbutanoate <=> 3-Methyl-2-oxobutanoic acid + H2O (R04441, EC 4.2.1.9). Catalysed by dihydroxy-acid dehydratase: Dalk_0559, Dalk_1825.
Step 5: 3-Methyl-2-oxobutanoic acid <=> L-Valine. L-Valine + 2-Oxoglutarate <=> 3-Methyl-2-oxobutanoic acid + L-Glutamate (R01214, EC 2.6.1.42). Catalysed by branched-chain amino acid aminotransferase: Dalk_0389.
Step 6: New starting compound: 2-Oxobutanoate => (S)-2-Aceto-2-hydroxybutanoate. Pyruvate + 2-Oxobutanoate <=> (S)-2-Aceto-2-hydroxybutanoate + CO2 (R08648, EC 2.2.1.6). Catalysed by acetolactate synthase I/II/III large subunit: Dalk_0560, Dalk_2498, Dalk_2499; acetolactate synthase I/III small subunit: Dalk_0561.
Step 7: (S)-2-Aceto-2-hydroxybutanoate <=> (R)-3-Hydroxy-3-methyl-2-oxopentanoate (R05069, EC 1.1.1.86). Catalysed by ketol-acid reductoisomerase: Dalk_0563.
Step 8: (R)-3-Hydroxy-3-methyl-2-oxopentanoate => (R)-2,3-Dihydroxy-3-methylpentanoate. (R)-2,3-Dihydroxy-3-methylpentanoate + NADP+ <=> (R)-3-Hydroxy-3-methyl-2-oxopentanoate + NADPH + H+ (R05068, EC 1.1.1.86). Catalysed by ketol-acid reductoisomerase: Dalk_0563.
Step 9: (R)-2,3-Dihydroxy-3-methylpentanoate => (S)-3-Methyl-2-oxopentanoic acid. (R)-2,3-Dihydroxy-3-methylpentanoate <=> (S)-3-Methyl-2-oxopentanoic acid + H2O (R05070, EC 4.2.1.9). Catalysed by dihydroxy-acid dehydratase: Dalk_0559, Dalk_1825.
Step 10: (S)-3-Methyl-2-oxopentanoic acid <=> L-Isoleucine. L-Isoleucine + 2-Oxoglutarate <=> (S)-3-Methyl-2-oxopentanoic acid + L-Glutamate (R02199, EC 2.6.1.42). Catalysed by branched-chain amino acid aminotransferase: Dalk_0389.

## Lysine biosynthesis, DAP aminotransferase pathway, aspartate => lysine (module M00527, complete in this genome)
Step 1: L-Aspartate => 4-Phospho-L-aspartate. ATP + L-Aspartate <=> ADP + 4-Phospho-L-aspartate (R00480, EC 2.7.2.4). Catalysed by aspartate kinase: Dalk_1171, Dalk_3330.
Step 2: 4-Phospho-L-aspartate => L-Aspartate 4-semialdehyde. L-Aspartate 4-semialdehyde + Orthophosphate + NADP+ <=> 4-Phospho-L-aspartate + NADPH + H+ (R02291, EC 1.2.1.11). Catalysed by aspartate-semialdehyde dehydrogenase: Dalk_2571.
Step 3: L-Aspartate 4-semialdehyde => (2S,4S)-4-Hydroxy-2,3,4,5-tetrahydrodipicolinate. L-Aspartate 4-semialdehyde + Pyruvate <=> (2S,4S)-4-Hydroxy-2,3,4,5-tetrahydrodipicolinate + H2O (R10147, EC 4.3.3.7). Catalysed by 4-hydroxy-tetrahydrodipicolinate synthase: Dalk_4106.
Step 4: (2S,4S)-4-Hydroxy-2,3,4,5-tetrahydrodipicolinate => 2,3,4,5-Tetrahydrodipicolinate. 2,3,4,5-Tetrahydrodipicolinate + NAD+ + H2O <=> (2S,4S)-4-Hydroxy-2,3,4,5-tetrahydrodipicolinate + NADH + H+ (R04198, EC 1.17.1.8). Catalysed by 4-hydroxy-tetrahydrodipicolinate reductase: Dalk_0961. Alternatively: 2,3,4,5-Tetrahydrodipicolinate + NADP+ + H2O <=> (2S,4S)-4-Hydroxy-2,3,4,5-tetrahydrodipicolinate + NADPH + H+ (R04199, EC 1.17.1.8). Catalysed by 4-hydroxy-tetrahydrodipicolinate reductase: Dalk_0961.
Step 5: 2,3,4,5-Tetrahydrodipicolinate => LL-2,6-Diaminoheptanedioate. LL-2,6-Diaminoheptanedioate + 2-Oxoglutarate <=> 2,3,4,5-Tetrahydrodipicolinate + L-Glutamate + H2O (R07613, EC 2.6.1.83). Catalysed by LL-diaminopimelate aminotransferase: Dalk_0414.
Step 6: LL-2,6-Diaminoheptanedioate <=> meso-2,6-Diaminoheptanedioate (R02735, EC 5.1.1.7). Catalysed by diaminopimelate epimerase: Dalk_0413.
Step 7: meso-2,6-Diaminoheptanedioate => L-Lysine. meso-2,6-Diaminoheptanedioate <=> L-Lysine + CO2 (R00451, EC 4.1.1.20). Catalysed by diaminopimelate decarboxylase: Dalk_0412, Dalk_1414, Dalk_4029.

## Shikimate pathway, phosphoenolpyruvate + erythrose-4P => chorismate (module M00022, complete in this genome)
Step 1: Phosphoenolpyruvate + D-Erythrose 4-phosphate => 2-Dehydro-3-deoxy-D-arabino-heptonate 7-phosphate. Phosphoenolpyruvate + D-Erythrose 4-phosphate + H2O <=> 2-Dehydro-3-deoxy-D-arabino-heptonate 7-phosphate + Orthophosphate (R01826, EC 2.5.1.54). Catalysed by 3-deoxy-7-phosphoheptulonate synthase: Dalk_1440, Dalk_1672.
Step 2: 2-Dehydro-3-deoxy-D-arabino-heptonate 7-phosphate => 3-Dehydroquinate. 2-Dehydro-3-deoxy-D-arabino-heptonate 7-phosphate <=> 3-Dehydroquinate + Orthophosphate (R03083, EC 4.2.3.4). Catalysed by 3-dehydroquinate synthase: Dalk_1432.
Step 3: 3-Dehydroquinate => 3-Dehydroshikimate. 3-Dehydroquinate <=> 3-Dehydroshikimate + H2O (R03084, EC 4.2.1.10). Catalysed by 3-dehydroquinate dehydratase II: Dalk_0557.
Step 4: 3-Dehydroshikimate => Shikimate. Shikimate + NADP+ <=> 3-Dehydroshikimate + NADPH + H+ (R02413, EC 1.1.1.25). Catalysed by shikimate dehydrogenase: Dalk_1761.
Step 5: Shikimate => Shikimate 3-phosphate. ATP + Shikimate <=> ADP + Shikimate 3-phosphate (R02412, EC 2.7.1.71). Catalysed by shikimate kinase: Dalk_1763, Dalk_3938.
Step 6: Shikimate 3-phosphate => 5-O-(1-Carboxyvinyl)-3-phosphoshikimate. Phosphoenolpyruvate + Shikimate 3-phosphate <=> Orthophosphate + 5-O-(1-Carboxyvinyl)-3-phosphoshikimate (R03460, EC 2.5.1.19). Catalysed by 3-phosphoshikimate 1-carboxyvinyltransferase: Dalk_1762.
Step 7: 5-O-(1-Carboxyvinyl)-3-phosphoshikimate => Chorismate. 5-O-(1-Carboxyvinyl)-3-phosphoshikimate <=> Chorismate + Orthophosphate (R01714, EC 4.2.3.5). Catalysed by chorismate synthase: Dalk_1764.

## Tryptophan biosynthesis, chorismate => tryptophan (module M00023, complete in this genome)
Step 1: Chorismate => Anthranilate. Chorismate + Ammonia <=> Anthranilate + Pyruvate + H2O (R00985, EC 4.1.3.27). Catalysed by anthranilate synthase component I: Dalk_1439; anthranilate synthase component II: Dalk_1438. Alternatively: Chorismate + L-Glutamine <=> Anthranilate + Pyruvate + L-Glutamate (R00986, EC 4.1.3.27). Catalysed by anthranilate synthase component I: Dalk_1439; anthranilate synthase component II: Dalk_1438.
Step 2: Anthranilate => N-(5-Phospho-D-ribosyl)anthranilate. N-(5-Phospho-D-ribosyl)anthranilate + Diphosphate <=> Anthranilate + 5-Phospho-alpha-D-ribose 1-diphosphate (R01073, EC 2.4.2.18). Catalysed by anthranilate phosphoribosyltransferase: Dalk_1437.
Step 3: N-(5-Phospho-D-ribosyl)anthranilate <=> 1-(2-Carboxyphenylamino)-1-deoxy-D-ribulose 5-phosphate (R03509, EC 5.3.1.24). Catalysed by phosphoribosylanthranilate isomerase: Dalk_0118, Dalk_1435.
Step 4: 1-(2-Carboxyphenylamino)-1-deoxy-D-ribulose 5-phosphate => Indoleglycerol phosphate. 1-(2-Carboxyphenylamino)-1-deoxy-D-ribulose 5-phosphate <=> Indoleglycerol phosphate + CO2 + H2O (R03508, EC 4.1.1.48). Catalysed by indole-3-glycerol phosphate synthase: Dalk_1436.
Step 5: Indoleglycerol phosphate => L-Tryptophan. L-Serine + Indoleglycerol phosphate <=> L-Tryptophan + D-Glyceraldehyde 3-phosphate + H2O (R02722, EC 4.2.1.20). Catalysed by tryptophan synthase alpha chain: Dalk_1433; tryptophan synthase beta chain: Dalk_1434; tryptophan synthase beta chain: Dalk_3962.

## Glycolysis, core module involving three-carbon compounds (module M00002, complete in this genome)
Step 1: Glycerone phosphate <=> D-Glyceraldehyde 3-phosphate. D-Glyceraldehyde 3-phosphate <=> Glycerone phosphate (R01015, EC 5.3.1.1). Catalysed by triosephosphate isomerase (TIM): Dalk_1354.
Step 2: D-Glyceraldehyde 3-phosphate <=> 3-Phospho-D-glyceroyl phosphate. D-Glyceraldehyde 3-phosphate + Orthophosphate + NAD+ <=> 3-Phospho-D-glyceroyl phosphate + NADH + H+ (R01061, EC 1.2.1.12). Catalysed by glyceraldehyde 3-phosphate dehydrogenase (phosphorylating): Dalk_1355.
Step 3: 3-Phospho-D-glyceroyl phosphate <=> 3-Phospho-D-glycerate. ATP + 3-Phospho-D-glycerate <=> ADP + 3-Phospho-D-glyceroyl phosphate (R01512, EC 2.7.2.3). Catalysed by phosphoglycerate kinase: Dalk_0244, Dalk_0617.
Step 4: 3-Phospho-D-glycerate <=> 2-Phospho-D-glycerate. 2-Phospho-D-glycerate <=> 3-Phospho-D-glycerate (R01518, EC 5.4.2.12). Catalysed by 2,3-bisphosphoglycerate-independent phosphoglycerate mutase: Dalk_1714; 2,3-bisphosphoglycerate-independent phosphoglycerate mutase: Dalk_3060.
Step 5: 2-Phospho-D-glycerate <=> Phosphoenolpyruvate. 2-Phospho-D-glycerate <=> Phosphoenolpyruvate + H2O (R00658, EC 4.2.1.11). Catalysed by enolase 1/2/3: Dalk_2764.
Step 6: Phosphoenolpyruvate => Pyruvate. ATP + Pyruvate <=> ADP + Phosphoenolpyruvate (R00200, EC 2.7.1.40). Catalysed by pyruvate kinase: Dalk_3774.

## Threonine biosynthesis, aspartate => homoserine => threonine (module M00018, complete in this genome)
Step 1: L-Aspartate => 4-Phospho-L-aspartate. Reaction R00480 (Dalk_1171, Dalk_3330), as in step 1 of module M00527.
Step 2: 4-Phospho-L-aspartate => L-Aspartate 4-semialdehyde. Reaction R02291 (Dalk_2571), as in step 2 of module M00527.
Step 3: L-Aspartate 4-semialdehyde => L-Homoserine. L-Homoserine + NAD+ <=> L-Aspartate 4-semialdehyde + NADH + H+ (R01773, EC 1.1.1.3). Catalysed by homoserine dehydrogenase: Dalk_0711. Alternatively: L-Homoserine + NADP+ <=> L-Aspartate 4-semialdehyde + NADPH + H+ (R01775, EC 1.1.1.3). Catalysed by homoserine dehydrogenase: Dalk_0711.
Step 4: L-Homoserine => O-Phospho-L-homoserine. ATP + L-Homoserine <=> ADP + O-Phospho-L-homoserine (R01771, EC 2.7.1.39). Catalysed by phosphoserine / homoserine phosphotransferase: Dalk_0712.
Step 5: O-Phospho-L-homoserine => L-Threonine. O-Phospho-L-homoserine + H2O <=> L-Threonine + Orthophosphate (R01466, EC 4.2.3.1). Catalysed by threonine synthase: Dalk_4397.

## Ornithine biosynthesis, glutamate => ornithine (module M00028, complete in this genome)
Step 1: L-Glutamate => N-Acetyl-L-glutamate. Acetyl-CoA + L-Glutamate <=> CoA + N-Acetyl-L-glutamate (R00259, EC 2.3.1.1). Catalysed by amino-acid N-acetyltransferase: Dalk_0614; glutamate N-acetyltransferase / amino-acid N-acetyltransferase: Dalk_1420.
Step 2: N-Acetyl-L-glutamate => N-Acetyl-L-glutamate 5-phosphate. ATP + N-Acetyl-L-glutamate <=> ADP + N-Acetyl-L-glutamate 5-phosphate (R02649, EC 2.7.2.8). Catalysed by acetylglutamate kinase: Dalk_0406.
Step 3: N-Acetyl-L-glutamate 5-phosphate => N-Acetyl-L-glutamate 5-semialdehyde. N-Acetyl-L-glutamate 5-semialdehyde + Orthophosphate + NADP+ <=> N-Acetyl-L-glutamate 5-phosphate + NADPH + H+ (R03443, EC 1.2.1.38). Catalysed by N-acetyl-gamma-glutamyl-phosphate reductase: Dalk_2690.
Step 4: N-Acetyl-L-glutamate 5-semialdehyde => N-Acetylornithine. N-Acetylornithine + 2-Oxoglutarate <=> N-Acetyl-L-glutamate 5-semialdehyde + L-Glutamate (R02283, EC 2.6.1.11). Catalysed by acetylornithine/N-succinyldiaminopimelate aminotransferase: Dalk_0407, Dalk_4472.
Step 5: N-Acetylornithine => L-Ornithine. N-Acetylornithine + L-Glutamate <=> L-Ornithine + N-Acetyl-L-glutamate (R02282, EC 2.3.1.35). Catalysed by glutamate N-acetyltransferase / amino-acid N-acetyltransferase: Dalk_1420.

## Pentose phosphate pathway, non-oxidative phase, fructose-6P => ribose-5P (module M00007, complete in this genome)
Step 1: D-Fructose 6-phosphate + D-Glyceraldehyde 3-phosphate <=> D-Erythrose 4-phosphate + D-Xylulose 5-phosphate (R01067, EC 2.2.1.1). Catalysed by transketolase: Dalk_1064, Dalk_1065, Dalk_2752.
Step 2: D-Erythrose 4-phosphate + D-Fructose 6-phosphate <=> Sedoheptulose 7-phosphate + D-Glyceraldehyde 3-phosphate. Sedoheptulose 7-phosphate + D-Glyceraldehyde 3-phosphate <=> D-Erythrose 4-phosphate + D-Fructose 6-phosphate (R08575, EC 2.2.1.2). Catalysed by transaldolase: Dalk_0417.
Step 3: Sedoheptulose 7-phosphate + D-Glyceraldehyde 3-phosphate <=> D-Ribose 5-phosphate + D-Xylulose 5-phosphate (R01641, EC 2.2.1.1). Catalysed by transketolase: Dalk_1064, Dalk_1065, Dalk_2752.
Step 4: D-Xylulose 5-phosphate <=> D-Ribulose 5-phosphate. D-Ribulose 5-phosphate <=> D-Xylulose 5-phosphate (R01529, EC 5.1.3.1). Catalysed by ribulose-phosphate 3-epimerase: Dalk_0556.
Step 5: D-Ribulose 5-phosphate <=> D-Ribose 5-phosphate. D-Ribose 5-phosphate <=> D-Ribulose 5-phosphate (R01056, EC 5.3.1.6). Catalysed by ribose 5-phosphate isomerase A: Dalk_2973.

## Serine biosynthesis, glycerate-3P => serine (module M00020, complete in this genome)
Step 1: 3-Phospho-D-glycerate <=> 3-Phosphonooxypyruvate. 3-Phospho-D-glycerate + NAD+ <=> 3-Phosphonooxypyruvate + NADH + H+ (R01513, EC 1.1.1.95). Catalysed by D-3-phosphoglycerate dehydrogenase / 2-oxoglutarate reductase: Dalk_3379.
Step 2: 3-Phosphonooxypyruvate <=> O-Phospho-L-serine. O-Phospho-L-serine + 2-Oxoglutarate <=> 3-Phosphonooxypyruvate + L-Glutamate (R04173, EC 2.6.1.52). Catalysed by phosphoserine aminotransferase: Dalk_3380.
Step 3: O-Phospho-L-serine => L-Serine. O-Phospho-L-serine + H2O <=> L-Serine + Orthophosphate (R00582, EC 3.1.3.3). Catalysed by phosphoserine / homoserine phosphotransferase: Dalk_0712.

## Citrate cycle, first carbon oxidation, oxaloacetate => 2-oxoglutarate (module M00010, complete in this genome)
Step 1: Oxaloacetate + Acetyl-CoA => Citrate. Citrate + CoA <=> Acetyl-CoA + H2O + Oxaloacetate (R00351, EC 2.3.3.1). Catalysed by citrate synthase: Dalk_4974.
Step 2: Citrate => Isocitrate. Citrate <=> cis-Aconitate + H2O (R01325, EC 4.2.1.3). Catalysed by aconitate hydratase A / 2-methylisocitrate dehydratase: Dalk_3952. Then: Isocitrate <=> cis-Aconitate + H2O (R01900, EC 4.2.1.3). Catalysed by aconitate hydratase A / 2-methylisocitrate dehydratase: Dalk_3952. Alternatively: Citrate <=> Isocitrate (R01324, EC 4.2.1.3). Catalysed by aconitate hydratase A / 2-methylisocitrate dehydratase: Dalk_3952.
Step 3: Isocitrate => 2-Oxoglutarate. Isocitrate + NADP+ <=> Oxalosuccinate + NADPH + H+ (R01899, EC 1.1.1.42). Catalysed by isocitrate dehydrogenase: Dalk_1934. Then: Oxalosuccinate <=> 2-Oxoglutarate + CO2 (R00268, EC 1.1.1.42). Catalysed by isocitrate dehydrogenase: Dalk_1934. Alternatively: Isocitrate + NADP+ <=> 2-Oxoglutarate + CO2 + NADPH + H+ (R00267, EC 1.1.1.42). Catalysed by isocitrate dehydrogenase: Dalk_1934.

## Proline biosynthesis, glutamate => proline (module M00015, complete in this genome)
Step 1: L-Glutamate => L-Glutamyl 5-phosphate. ATP + L-Glutamate <=> ADP + L-Glutamyl 5-phosphate (R00239, EC 2.7.2.11). Catalysed by glutamate 5-kinase: Dalk_4117.
Step 2: L-Glutamyl 5-phosphate => L-Glutamate 5-semialdehyde. L-Glutamate 5-semialdehyde + Orthophosphate + NADP+ <=> L-Glutamyl 5-phosphate + NADPH + H+ (R03313, EC 1.2.1.41). Catalysed by glutamate-5-semialdehyde dehydrogenase: Dalk_4118.
Step 3: L-Glutamate 5-semialdehyde => (S)-1-Pyrroline-5-carboxylate. L-Glutamate 5-semialdehyde <=> (S)-1-Pyrroline-5-carboxylate + H2O (R03314). Non-enzymatic.
Step 4: (S)-1-Pyrroline-5-carboxylate => L-Proline. L-Proline + NADP+ <=> (S)-1-Pyrroline-5-carboxylate + NADPH + H+ (R01251, EC 1.5.1.2). Catalysed by pyrroline-5-carboxylate reductase: Dalk_3462.

## Arginine biosynthesis, ornithine => arginine (module M00844, complete in this genome)
Step 1: Carbamoyl phosphate + L-Ornithine => L-Citrulline. Carbamoyl phosphate + L-Ornithine <=> Orthophosphate + L-Citrulline (R01398, EC 2.1.3.3). Catalysed by ornithine carbamoyltransferase: Dalk_0408.
Step 2: L-Citrulline + L-Aspartate => N-(L-Arginino)succinate. ATP + L-Citrulline + L-Aspartate <=> AMP + Diphosphate + N-(L-Arginino)succinate (R01954, EC 6.3.4.5). Catalysed by argininosuccinate synthase: Dalk_0409.
Step 3: N-(L-Arginino)succinate => L-Arginine + Fumarate. N-(L-Arginino)succinate <=> Fumarate + L-Arginine (R01086, EC 4.3.2.1). Catalysed by argininosuccinate lyase: Dalk_0410.

## Cysteine biosynthesis, serine => cysteine (module M00021, complete in this genome)
Step 1: L-Serine => O-Acetyl-L-serine. L-Serine + Acetyl-CoA <=> O-Acetyl-L-serine + CoA (R00586, EC 2.3.1.30). Catalysed by serine O-acetyltransferase: Dalk_2650.
Step 2: O-Acetyl-L-serine + Hydrogen sulfide => L-Cysteine. O-Acetyl-L-serine + Hydrogen sulfide <=> L-Cysteine + Acetate (R00897, EC 2.5.1.47). Catalysed by cysteine synthase: Dalk_2651.

## Lysine biosynthesis, succinyl-DAP pathway, aspartate => lysine (module M00016, partly present)
Step 1: L-Aspartate => 4-Phospho-L-aspartate. Reaction R00480 (Dalk_1171, Dalk_3330), as in step 1 of module M00527.
Step 2: 4-Phospho-L-aspartate => L-Aspartate 4-semialdehyde. Reaction R02291 (Dalk_2571), as in step 2 of module M00527.
Step 3: L-Aspartate 4-semialdehyde => (2S,4S)-4-Hydroxy-2,3,4,5-tetrahydrodipicolinate. Reaction R10147 (Dalk_4106), as in step 3 of module M00527.
Step 4: (2S,4S)-4-Hydroxy-2,3,4,5-tetrahydrodipicolinate => 2,3,4,5-Tetrahydrodipicolinate. Reaction R04198 (Dalk_0961), as in step 4 of module M00527. Alternatively: Reaction R04199 (Dalk_0961), as in step 4 of module M00527.
Step 5: 2,3,4,5-Tetrahydrodipicolinate => N-Succinyl-2-L-amino-6-oxoheptanedioate. Reaction R04365. No gene is listed for this step.
Step 6: N-Succinyl-2-L-amino-6-oxoheptanedioate => N-Succinyl-LL-2,6-diaminoheptanedioate. N-Succinyl-LL-2,6-diaminoheptanedioate + 2-Oxoglutarate <=> N-Succinyl-2-L-amino-6-oxoheptanedioate + L-Glutamate (R04475, EC 2.6.1.17). Catalysed by acetylornithine/N-succinyldiaminopimelate aminotransferase: Dalk_0407, Dalk_4472.
Step 7: N-Succinyl-LL-2,6-diaminoheptanedioate => LL-2,6-Diaminoheptanedioate. N-Succinyl-LL-2,6-diaminoheptanedioate + H2O <=> Succinate + LL-2,6-Diaminoheptanedioate (R02734, EC 3.5.1.18). Catalysed by succinyl-diaminopimelate desuccinylase: Dalk_4098.
Step 8: LL-2,6-Diaminoheptanedioate => meso-2,6-Diaminoheptanedioate. Reaction R02735 (Dalk_0413), as in step 6 of module M00527.
Step 9: meso-2,6-Diaminoheptanedioate => L-Lysine. Reaction R00451 (Dalk_0412, Dalk_1414, Dalk_4029), as in step 7 of module M00527.

## Histidine biosynthesis, PRPP => histidine (module M00026, partly present)
Step 1: 5-Phospho-alpha-D-ribose 1-diphosphate => 1-(5-Phospho-D-ribosyl)-ATP. 1-(5-Phospho-D-ribosyl)-ATP + Diphosphate <=> ATP + 5-Phospho-alpha-D-ribose 1-diphosphate (R01071, EC 2.4.2.17). Catalysed by ATP phosphoribosyltransferase: Dalk_3406.
Step 2: 1-(5-Phospho-D-ribosyl)-ATP => Phosphoribosyl-AMP. Reaction R04035. No gene is listed for this step.
Step 3: Phosphoribosyl-AMP => 5-(5-Phospho-D-ribosylaminoformimino)-1-(5-phosphoribosyl)-imidazole-4-carboxamide. Phosphoribosyl-AMP + H2O <=> 5-(5-Phospho-D-ribosylaminoformimino)-1-(5-phosphoribosyl)-imidazole-4-carboxamide (R04037, EC 3.5.4.19). Catalysed by phosphoribosyl-AMP cyclohydrolase: Dalk_3405.
Step 4: 5-(5-Phospho-D-ribosylaminoformimino)-1-(5-phosphoribosyl)-imidazole-4-carboxamide <=> N-(5'-Phospho-D-1'-ribulosylformimino)-5-amino-1-(5''-phospho-D-ribosyl)-4-imidazolecarboxamide (R04640, EC 5.3.1.16). Catalysed by phosphoribosylformimino-5-aminoimidazole carboxamide ribotide isomerase: Dalk_3078.
Step 5: N-(5'-Phospho-D-1'-ribulosylformimino)-5-amino-1-(5''-phospho-D-ribosyl)-4-imidazolecarboxamide => D-erythro-1-(Imidazol-4-yl)glycerol 3-phosphate. N-(5'-Phospho-D-1'-ribulosylformimino)-5-amino-1-(5''-phospho-D-ribosyl)-4-imidazolecarboxamide + L-Glutamine <=> D-erythro-1-(Imidazol-4-yl)glycerol 3-phosphate + 1-(5'-Phosphoribosyl)-5-amino-4-imidazolecarboxamide + L-Glutamate (R04558, EC 4.3.2.10). Catalysed by imidazole glycerol-phosphate synthase subunit HisF: Dalk_0635, Dalk_1314, Dalk_2581; imidazole glycerol-phosphate synthase subunit HisH: Dalk_0634, Dalk_1315, Dalk_3651.
Step 6: D-erythro-1-(Imidazol-4-yl)glycerol 3-phosphate => 3-(Imidazol-4-yl)-2-oxopropyl phosphate. D-erythro-1-(Imidazol-4-yl)glycerol 3-phosphate <=> 3-(Imidazol-4-yl)-2-oxopropyl phosphate + H2O (R03457, EC 4.2.1.19). Catalysed by imidazoleglycerol-phosphate dehydratase: Dalk_3080.
Step 7: 3-(Imidazol-4-yl)-2-oxopropyl phosphate => L-Histidinol phosphate. L-Histidinol phosphate + 2-Oxoglutarate <=> 3-(Imidazol-4-yl)-2-oxopropyl phosphate + L-Glutamate (R03243, EC 2.6.1.9). Catalysed by histidinol-phosphate aminotransferase: Dalk_0177, Dalk_0935.
Step 8: L-Histidinol phosphate => L-Histidinol. L-Histidinol phosphate + H2O <=> L-Histidinol + Orthophosphate (R03013, EC 3.1.3.15). Catalysed by histidinol-phosphatase (PHP family): Dalk_2955.
Step 9: L-Histidinol => L-Histidinal. L-Histidinol + NAD+ <=> L-Histidinal + NADH + H+ (R03012, EC 1.1.1.23). Catalysed by histidinol dehydrogenase: Dalk_0826.
Step 10: L-Histidinal => L-Histidine. L-Histidinal + H2O + NAD+ <=> L-Histidine + NADH + H+ (R01163, EC 1.1.1.23). Catalysed by histidinol dehydrogenase: Dalk_0826.

## Tyrosine biosynthesis, chorismate => HPP => tyrosine (module M00025, partly present)
Step 1: Chorismate <=> Prephenate (R01715, EC 5.4.99.5). Catalysed by chorismate mutase / prephenate dehydratase: Dalk_1760.
Step 2: Prephenate => 3-(4-Hydroxyphenyl)pyruvate. Prephenate + NAD+ <=> 3-(4-Hydroxyphenyl)pyruvate + CO2 + NADH + H+ (R01728, EC 1.3.1.12). Catalysed by prephenate dehydrogenase: Dalk_1765.
Step 3: 3-(4-Hydroxyphenyl)pyruvate => L-Tyrosine. L-Tyrosine + 2-Oxoglutarate <=> 3-(4-Hydroxyphenyl)pyruvate + L-Glutamate (R00734, EC 2.6.1.1, 2.6.1.9). Catalysed by aspartate aminotransferase: Dalk_3370; histidinol-phosphate aminotransferase: Dalk_0177, Dalk_0935; aspartate aminotransferase: Dalk_0567.

## Isoleucine biosynthesis, pyruvate => 2-oxobutanoate (module M00535, partly present)
Step 1: Pyruvate => (R)-2-Methylmalate. Reaction R07399. No gene is listed for this step.
Step 2: (R)-2-Methylmalate => 2-Methylmaleate. (R)-2-Methylmalate <=> 2-Methylmaleate + H2O (R03896, EC 4.2.1.35). Catalysed by 3-isopropylmalate/(R)-2-methylmalate dehydratase large subunit: Dalk_0181; 3-isopropylmalate/(R)-2-methylmalate dehydratase small subunit: Dalk_0180.
Step 3: 2-Methylmaleate => D-erythro-3-Methylmalate. 2-Methylmaleate + H2O <=> D-erythro-3-Methylmalate (R03898, EC 4.2.1.35). Catalysed by 3-isopropylmalate/(R)-2-methylmalate dehydratase large subunit: Dalk_0181; 3-isopropylmalate/(R)-2-methylmalate dehydratase small subunit: Dalk_0180.
Step 4: D-erythro-3-Methylmalate => 2-Oxobutanoate. 2-Oxobutanoate + CO2 + NADH + H+ <=> D-erythro-3-Methylmalate + NAD+ (R00994, EC 1.1.1.85). Catalysed by 3-isopropylmalate dehydrogenase: Dalk_1240.

## Formaldehyde assimilation, ribulose monophosphate pathway (module M00345, partly present)
Step 1: D-Ribulose 5-phosphate + Formaldehyde <=> D-arabino-Hex-3-ulose 6-phosphate. Reaction R05338. No gene is listed for this step.
Step 2: D-arabino-Hex-3-ulose 6-phosphate <=> D-Fructose 6-phosphate. Reaction R05339. No gene is listed for this step.
Step 3: D-Fructose 6-phosphate <=> D-Fructose 1,6-bisphosphate. ATP + D-Fructose 6-phosphate <=> ADP + D-Fructose 1,6-bisphosphate (R00756, EC 2.7.1.11). Catalysed by 6-phosphofructokinase 1: Dalk_3448; ATP-dependent phosphofructokinase / diphosphate-dependent phosphofructokinase: Dalk_1022.
Step 4: D-Fructose 1,6-bisphosphate <=> D-Glyceraldehyde 3-phosphate. D-Fructose 1,6-bisphosphate <=> Glycerone phosphate + D-Glyceraldehyde 3-phosphate (R01068, EC 4.1.2.13). Catalysed by fructose-bisphosphate aldolase, class II: Dalk_5159; fructose-bisphosphate aldolase / 2-amino-3,7-dideoxy-D-threo-hept-6-ulosonate synthase: Dalk_1758, Dalk_5262.

## Further reactions
  L-Cystathionine => L-Homocysteine. L-Cystathionine + H2O <=> L-Homocysteine + Ammonia + Pyruvate (R01286, EC 4.4.1.13). Catalysed by cysteine-S-conjugate beta-lyase: Dalk_4468.
  L-Threonine => 2-Oxobutanoate. L-Threonine <=> 2-Oxobutanoate + Ammonia (R00996, EC 4.3.1.19). Catalysed by L-serine/L-threonine ammonia-lyase: Dalk_5210.
  L-Methionine => S-Adenosyl-L-methionine. Orthophosphate + Diphosphate + S-Adenosyl-L-methionine <=> ATP + L-Methionine + H2O (R00177, EC 2.5.1.6). Catalysed by S-adenosylmethionine synthetase: Dalk_2506, Dalk_3253, Dalk_4027.
  L-Cystathionine => L-Cysteine. L-Cystathionine + H2O <=> L-Cysteine + Ammonia + 2-Oxobutanoate (R01001, EC 4.4.1.1). Catalysed by cystathionine gamma-lyase / homocysteine desulfhydrase: Dalk_0849.
  Prephenate => Phenylpyruvate. Prephenate <=> Phenylpyruvate + H2O + CO2 (R01373, EC 4.2.1.51). Catalysed by chorismate mutase / prephenate dehydratase: Dalk_1760.
  Phenylpyruvate => L-Phenylalanine. L-Phenylalanine + 2-Oxoglutarate <=> Phenylpyruvate + L-Glutamate (R00694, EC 2.6.1.1, 2.6.1.9). Catalysed by aspartate aminotransferase: Dalk_3370; histidinol-phosphate aminotransferase: Dalk_0177, Dalk_0935; aspartate aminotransferase: Dalk_0567.
  L-Arogenate => L-Phenylalanine. L-Arogenate <=> L-Phenylalanine + H2O + CO2 (R00691, EC 4.2.1.51). Catalysed by chorismate mutase / prephenate dehydratase: Dalk_1760.
  D-Ribose 5-phosphate => 5-Phospho-alpha-D-ribose 1-diphosphate. ATP + D-Ribose 5-phosphate <=> AMP + 5-Phospho-alpha-D-ribose 1-diphosphate (R01049, EC 2.7.6.1). Catalysed by ribose-phosphate pyrophosphokinase: Dalk_3376.
  L-Aspartate 4-semialdehyde => L-2,4-Diaminobutanoate. L-Glutamate + L-Aspartate 4-semialdehyde <=> 2-Oxoglutarate + L-2,4-Diaminobutanoate (R06977, EC 2.6.1.76). Catalysed by diaminobutyrate-2-oxoglutarate transaminase: Dalk_1173.
  Pyruvate => Oxaloacetate. ATP + Pyruvate + HCO3- <=> ADP + Orthophosphate + Oxaloacetate (R00344, EC 6.4.1.1). Catalysed by pyruvate carboxylase: Dalk_3023; pyruvate carboxylase subunit A: Dalk_3024; pyruvate carboxylase subunit B: Dalk_3782.
  3-Methyl-2-oxobutanoic acid => alpha-Isopropylmalate. alpha-Isopropylmalate + CoA <=> Acetyl-CoA + 3-Methyl-2-oxobutanoic acid + H2O (R01213, EC 2.3.3.13). Catalysed by 2-isopropylmalate synthase: Dalk_0564, Dalk_0565.
  alpha-Isopropylmalate => (2R,3S)-3-Isopropylmalate. (2R,3S)-3-Isopropylmalate <=> alpha-Isopropylmalate (R10170, EC 4.2.1.33). Catalysed by 3-isopropylmalate/(R)-2-methylmalate dehydratase large subunit: Dalk_0181; 3-isopropylmalate/(R)-2-methylmalate dehydratase small subunit: Dalk_0180.
  (2R,3S)-3-Isopropylmalate => 4-Methyl-2-oxopentanoate. (2R,3S)-3-Isopropylmalate + NAD+ <=> 4-Methyl-2-oxopentanoate + CO2 + NADH + H+ (R10052, EC 1.1.1.85). Catalysed by 3-isopropylmalate dehydrogenase: Dalk_1240.
  L-Aspartate <=> Oxaloacetate. L-Aspartate + 2-Oxoglutarate <=> Oxaloacetate + L-Glutamate (R00355, EC 2.6.1.1). Catalysed by aspartate aminotransferase: Dalk_3370; aspartate aminotransferase: Dalk_0567.
  L-Glutamate => L-Glutamine. ATP + L-Glutamate + Ammonia <=> ADP + Orthophosphate + L-Glutamine (R00253, EC 6.3.1.2). Catalysed by glutamine synthetase: Dalk_5100.
  L-Glutamine => L-Glutamate. 2 L-Glutamate + NADP+ <=> L-Glutamine + 2-Oxoglutarate + NADPH + H+ (R00114, EC 1.4.1.13). Catalysed by glutamate synthase (NADPH) small chain: Dalk_4360.
  Glycine <=> L-Serine. 5,10-Methylenetetrahydrofolate + Glycine + H2O <=> Tetrahydrofolate + L-Serine (R00945, EC 2.1.2.1). Catalysed by glycine hydroxymethyltransferase: Dalk_3310.
  L-Serine => Pyruvate. L-Serine <=> Pyruvate + Ammonia (R00220, EC 4.3.1.17, 4.3.1.19). Catalysed by L-serine/L-threonine ammonia-lyase: Dalk_5210.
  (S)-1-Pyrroline-5-carboxylate => L-Proline. L-Proline + NAD+ <=> (S)-1-Pyrroline-5-carboxylate + NADH + H+ (R01248, EC 1.5.1.2). Catalysed by pyrroline-5-carboxylate reductase: Dalk_3462.
  O-Phospho-L-serine => L-Cysteine. O-Phospho-L-serine + Hydrogen sulfide <=> L-Cysteine + Orthophosphate (R07274, EC 2.5.1.47). Catalysed by cysteine synthase: Dalk_2651.
  L-Histidinol => L-Histidine. L-Histidinol + 2 NAD+ + H2O <=> L-Histidine + 2 NADH + 2 H+ (R01158, EC 1.1.1.23). Catalysed by histidinol dehydrogenase: Dalk_0826.
  L-Leucine <=> 4-Methyl-2-oxopentanoate. L-Leucine + 2-Oxoglutarate <=> 4-Methyl-2-oxopentanoate + L-Glutamate (R01090, EC 2.6.1.42). Catalysed by branched-chain amino acid aminotransferase: Dalk_0389.

## Modules complete in this genome
  Lysine biosynthesis, DAP aminotransferase pathway, aspartate => lysine (M00527)
  Valine/isoleucine biosynthesis, pyruvate => valine / 2-oxobutanoate => isoleucine (M00019)
  Serine biosynthesis, glycerate-3P => serine (M00020)
  Cysteine biosynthesis, serine => cysteine (M00021)
  Shikimate pathway, phosphoenolpyruvate + erythrose-4P => chorismate (M00022)
  Tryptophan biosynthesis, chorismate => tryptophan (M00023)
  Ornithine biosynthesis, glutamate => ornithine (M00028)
  Ectoine biosynthesis, aspartate => ectoine (M00033)
  Citrate cycle, first carbon oxidation, oxaloacetate => 2-oxoglutarate (M00010)
  Glycolysis, core module involving three-carbon compounds (M00002)
  PRPP biosynthesis, ribose-5P => PRPP (M00005)
  Pentose phosphate pathway, non-oxidative phase, fructose-6P => ribose-5P (M00007)
  Proline biosynthesis, glutamate => proline (M00015)
  Threonine biosynthesis, aspartate => homoserine => threonine (M00018)
  Isoleucine biosynthesis, threonine => 2-oxobutanoate => isoleucine (M00570)
  Leucine biosynthesis, 2-oxoisovalerate => 2-oxoisocaproate (M00432)
  Arginine biosynthesis, ornithine => arginine (M00844)
